AGORA2 Escherichia coli KTE37: Histidine metabolism
Organism: Escherichia coli KTE37
16 reactions and 18 genes.

1. ATP phosphoribosyltransferase (ATPPRT), EC 2.4.2.17
   ATP + 5-Phospho-alpha-D-ribose 1-diphosphate -> Diphosphate + 1-(5-Phosphoribosyl)-ATP  (cytosol)
   Genes: 1169354.3.2256_1.peg
   MetaNetX MNXR68424

2. phosphoribosyl-ATP pyrophosphatase (PRATPP), EC 3.6.1.31
   H2O + 1-(5-Phosphoribosyl)-ATP -> H+ + Diphosphate + 1-(5-Phosphoribosyl)-AMP  (cytosol)
   Genes: 1169354.3.2263_5_4.peg
   MetaNetX MNXR4426

3. phosphoribosyl-AMP cyclohydrolase (PRAMPC), EC 3.5.4.19
   H2O + 1-(5-Phosphoribosyl)-AMP -> 1-(5-Phosphoribosyl)-5-[(5-phosphoribosylamino)methylideneamino]imidazole-4-carboxamide  (cytosol)
   Genes: 1169354.3.2263_5_4.peg
   MetaNetX MNXR4424

4. 1-(5-phosphoribosyl)-5-[(5-phosphoribosylamino)methylideneamino)imidazole-4-carboxamide isomerase (PRMICI), EC 5.3.1.16
   1-(5-Phosphoribosyl)-5-[(5-phosphoribosylamino)methylideneamino]imidazole-4-carboxamide <-> 5-[(5-phospho-1-deoxyribulos-1-ylamino)methylideneamino]-1-(5-phosphoribosyl)imidazole-4-carboxamide  (cytosol)
   Genes: 1169354.3.2261_6.peg
   MetaNetX MNXR4439

5. Imidazole-glycerol-3-phosphate synthase (IG3PS), EC 2.4.2.-
   L-glutamine + 5-[(5-phospho-1-deoxyribulos-1-ylamino)methylideneamino]-1-(5-phosphoribosyl)imidazole-4-carboxamide -> 5-Amino-1-(5-Phospho-D-ribosyl)imidazole-4-carboxamide + D-erythro-1-(Imidazol-4-yl)glycerol 3-phosphate + L-glutamate + H+  (cytosol)
   Genes: 1169354.3.2260_7.peg
   MetaNetX MNXR31741

6. imidazoleglycerol-phosphate dehydratase (IGPDH), EC 4.2.1.19
   D-erythro-1-(Imidazol-4-yl)glycerol 3-phosphate -> H2O + 3-(Imidazol-4-yl)-2-oxopropyl phosphate  (cytosol)
   Genes: 1169354.3.2259_11_8.peg
   MetaNetX MNXR3090

7. Histidinol-phosphate aminotransferase (EC 2.6.1.9) (HSTPTr)
   2-Oxoglutarate + L-Histidinol phosphate <-> L-glutamate + 3-(Imidazol-4-yl)-2-oxopropyl phosphate  (cytosol)
   Genes: 1169354.3.2258_9.peg
   MetaNetX MNXR31722

8. formimidoylglutamase (FGLU), EC 3.5.3.8
   N-Formimidoyl-L-glutamate + H2O + H+ -> Formamide + L-glutamate  (cytosol)
   Genes: WG5_RS17215
   MetaNetX MNXR33152

9. histidinol-phosphatase (HISTP), EC 3.1.3.15
   H2O + L-Histidinol phosphate -> L-Histidinol + phosphate  (cytosol)
   Genes: 1169354.3.2259_11_8.peg
   MetaNetX MNXR2969

10. histidinol dehydrogenase (HISTD), EC 1.1.1.23
   H2O + L-Histidinol + 2 NAD+ -> 3 H+ + L-histidine + 2 NADH  (cytosol)
   Genes: 1169354.3.2257_15.peg
   MetaNetX MNXR2968

11. Histidine Decarboxylase (HISDC), EC 4.1.1.22, 4.1.1.28
   H+ + L-histidine -> CO2 + Histamine  (cytosol)
   Genes: WP_001005579.1 or WG5_RS17465
   Rhea 20843; KEGG R01167; MetaNetX MNXR100581

12. L-histidinol:NAD+ oxidoreductase (HISTDOX)
   L-Histidinol + NAD+ <-> H+ + L-Histidinal + NADH  (cytosol)
   Genes: (WP_001350335.1 or WG5_RS05415) or (WP_001350335.1 or WG5_RS05415)
   MetaNetX MNXR58251

13. L-histidinal:NAD+ oxidoreductase (HISTLOX)
   H2O + L-Histidinal + NAD+ -> 2 H+ + L-histidine + NADH  (cytosol)
   Genes: (WP_001350335.1 or WG5_RS05415) or (WP_001350335.1 or WG5_RS05415)
   MetaNetX MNXR59227

14. Imidazole Acetaldeyde Dehydrogenase (IMACTD), EC 1.2.1.3
   H2O + imidazole-4-acetaldehyde + NAD+ -> 2 H+ + imidazol-4-ylacetate + NADH  (cytosol)
   Genes: WP_000115972.1 or WP_001075686.1 or WP_000183976.1 or WP_000153502.1
   Rhea 31062; KEGG R04065; MetaNetX MNXR95745

15. iad[c] amidohydrolase (INHINDH), EC 3.5.1.4
   H2O + Indole-3-acetamide -> indole-3-acetate + Ammonium  (cytosol)
   Genes: WG5_RS14310
   MetaNetX MNXR81679

16. N-Formyl-L-aspartate amidohydrolase (NFASPAH)
   H2O + N-Formyl-L-aspartate <-> L-aspartate + Formate  (cytosol)
   Genes: WG5_RS07130

Genes: 1169354.3.2256_1.peg, WG5_RS17215, WP_001005579.1, WG5_RS17465, 1169354.3.2257_15.peg, WP_001350335.1, WG5_RS05415, 1169354.3.2259_11_8.peg, 1169354.3.2258_9.peg, 1169354.3.2260_7.peg, WP_000115972.1, WP_001075686.1, WP_000183976.1, WP_000153502.1, WG5_RS14310, WG5_RS07130, 1169354.3.2263_5_4.peg, 1169354.3.2261_6.peg